AGORA2 Escherichia coli P0299917 7: Thiamine metabolism
Organism: Escherichia coli P0299917 7
14 reactions and 14 genes.

reaction | equation | compartment | EC | gene rule | PMID
AHMMPS: 4-amino-5-hydroxymethyl-2-methylpyrimidine synthetase | 5-amino-1-(5-phospho-D-ribosyl)imidazole + H2O → 4-Amino-5-hydroxymethyl-2-methylpyrimidine + glycolaldehyde + 0.5 O2 + phosphate | cytosol | - | ECP02999177_RS18420 | -
HMPK1: hydroxymethylpyrimidine kinase (ATP) | 4-Amino-5-hydroxymethyl-2-methylpyrimidine + ATP → 4-Amino-2-methyl-5-phosphomethylpyrimidine + ADP + H+ | cytosol | 2.7.1.49 | ECP02999177_RS12120 | -
PMPK: phosphomethylpyrimidine kinase | 4-Amino-2-methyl-5-phosphomethylpyrimidine + ATP → 2-Methyl-4-amino-5-hydroxymethylpyrimidine diphosphate + ADP | cytosol | 2.7.4.7 | 1116053.3.2387_18.peg | -
TMPPP: thiamine-phosphate diphosphorylase | 2-Methyl-4-amino-5-hydroxymethylpyrimidine diphosphate + 4-Methyl-5-(2-phosphoethyl)-thiazole + H+ → Diphosphate + Thiamin monophosphate | cytosol | 2.5.1.3 | ECP02999177_RS18425 | -
THMP: Thiamin Phosphatase | H2O + Thiamin monophosphate → phosphate + Thiamin | cytosol | 3.1.3.1, 3.1.3.100, 3.1.3.2 | - | -
TMK: thiamine kinase | ATP + Thiamin → ADP + H+ + Thiamin monophosphate | cytosol | 2.7.1.89 | ECP02999177_RS06645 | -
TMPK: thiamine-phosphate kinase | ATP + Thiamin monophosphate → ADP + Thiamine diphosphate | cytosol | 2.7.4.16 | ECP02999177_RS02315 | -
TMPPP_1: Thiamine-phosphate diphosphorylase | 2-Methyl-4-amino-5-hydroxymethylpyrimidine diphosphate + 4-Methyl-5-[2-(phosphonooxy)ethyl]-1,3-thiazole-2-carboxylate + 2 H+ ⇌ CO2 + Diphosphate + Thiamin monophosphate | cytosol | - | 1116053.3.3642_5.peg | -
AMPMS2: 4-amino-2-methyl-5-phosphomethylpyrimidine synthetase | 5-amino-1-(5-phospho-D-ribosyl)imidazole + H2O + NAD+ → 4-Amino-2-methyl-5-phosphomethylpyrimidine + 2 Formate + 3 H+ + NADH | cytosol | - | - | -
AMPMS3: 4-amino-2-methyl-5-phosphomethylpyrimidine synthetase | 5-amino-1-(5-phospho-D-ribosyl)imidazole + S-Adenosyl-L-methionine → 4-Amino-2-methyl-5-phosphomethylpyrimidine + carbon monoxide + 5-Deoxyadenosine + Formate + 2 H+ + L-methionine | cytosol | - | 1116053.3.3641_16.peg | -
HETZK: hydroxyethylthiazole kinase | 4-Methyl-5-(2-hydroxyethyl)-thiazole + ATP → 4-Methyl-5-(2-phosphoethyl)-thiazole + ADP + H+ | cytosol | 2.7.1.50 | ECP02999177_RS12125 | -
THII: tRNA uracil 4-sulfurtransferase | Adenylyl-[ThiS protein] + S-sulfanylcysteine-[IscS protein] + NADPH ⇌ AMP + HS-[IscS protein] + NADP+ + Thiocarboxy-[ThiS protein] | cytosol | - | 1116053.3.469_21.peg | -
DXYTST: Thiazole synthase | 1-deoxy-D-xylulose 5-phosphate + Iminoglycine + Thiocarboxy-[ThiS protein] ⇌ 2-[(2R,5Z)-2-Carboxy-4-methylthiazol-5(2H)-ylidene]ethyl phosphate + 2 H2O + H+ + [ThiS protein] | cytosol | - | 1116053.3.3645.peg | -
THZPSN: thiazole phosphate synthesis | ATP + L-cysteine + 1-deoxy-D-xylulose 5-phosphate + L-tyrosine → 4-Hydroxy-benzyl alcohol + 4-Methyl-5-(2-phosphoethyl)-thiazole + L-alanine + AMP + CO2 + H2O + H+ + Diphosphate | cytosol | - | unknown gene and ECP02999177_RS18440 and unknown gene and ECP02999177_RS18430 and unknown gene and ECP02999177_RS18435 | -